One subsystem of AGORA2 Lactobacillus johnsonii DPC 6026, a genome-scale metabolic model of Lactobacillus johnsonii DPC 6026, version 2.01: 12 reactions and 9 genes.
Reactions are grouped by the subsystem they have in other AGORA2 strains.

1. Meso-diaminopimelate D-dehydrogenase, EC 1.4.1.16
   meso-2,6-Diaminoheptanedioate + H2O + NADP+ <=> H+ + L-2-Amino-6-oxopimelate + NADPH + Ammonium  (cytoplasm)
   Genes: 909954.3.1077.peg

2. dihydrofolate synthase, EC 6.3.2.12
   ATP + Dihydropteroate + L-glutamate => ADP + 7,8-Dihydrofolate + H+ + phosphate  (cytoplasm)
   Genes: 909954.3.1257_11_19.peg

3. dihydrofolate reductase, EC 1.5.1.3
   7,8-Dihydrofolate + NADP+ <=> Folate + NADPH  (cytoplasm)
   Genes: 909954.6.peg.797

4. Dihydrofolate Reductase, EC 1.5.1.3
   7,8-Dihydrofolate + H+ + NADPH <=> NADP+ + 5,6,7,8-Tetrahydrofolate  (cytoplasm)
   Genes: 909954.3.797_12.peg

5. TetrahydrofolateL-glutamate gamma-ligase (ADP-forming), EC 6.3.2.17
   ATP + L-glutamate + 5,6,7,8-Tetrahydrofolate => ADP + H+ + phosphate + Tetrahydrofolyl-[Glu](2)  (cytoplasm)
   Genes: 909954.3.1257_11_19.peg

6. Formate-Tetrahydrofolate Ligase, EC 6.3.2.17
   ATP + Formate + 5,6,7,8-Tetrahydrofolate => 10-Formyltetrahydrofolate + ADP + phosphate  (cytoplasm)
   Genes: 909954.6.peg.1022

7. Folylpolyglutamate Synthetase (10Fthf), EC 6.3.2.17
   10-Formyltetrahydrofolate + ATP + 4 L-glutamate => 10-formyltetrahydrofolate-[Glu](5) + ADP + 3 H2O + H+ + phosphate  (cytoplasm)
   Genes: 909954.6.peg.1258 and 909954.6.peg.1258

8. formyltetrahydrofolate deformylase, EC 3.5.1.10
   10-Formyltetrahydrofolate + H2O => Formate + H+ + 5,6,7,8-Tetrahydrofolate  (cytoplasm)

9. Methenyltetrahydrofolate Cyclohydrolase, EC 3.5.4.9
   H2O + 5,10-Methenyltetrahydrofolate <=> 10-Formyltetrahydrofolate + H+  (cytoplasm)
   Genes: ((909954.6.peg.992 or 909954.6.peg.709) and (909954.6.peg.992 or 909954.6.peg.709)) or 909954.6.peg.1022

10. 5-Formethyltetrahydrofolate Cyclo-Ligase, EC 6.3.3.2
   5-formyltetrahydrofolate(2-) + ATP => ADP + 5,10-Methenyltetrahydrofolate + phosphate  (cytoplasm)
   Genes: 909954.6.peg.1426

11. Methylenetetrahydrofolate Dehydrogenase (NADP), EC 1.5.1.5
   5,10-Methylenetetrahydrofolate + NADP+ <=> 5,10-Methenyltetrahydrofolate + NADPH  (cytoplasm)
   Genes: (909954.6.peg.992 or 909954.6.peg.709) and (909954.6.peg.992 or 909954.6.peg.709)

12. methylenetetrahydrofolate reductase NADPH2, EC 1.5.1.20
   5-Methyltetrahydrofolate + NADP+ <=> 2 H+ + 5,10-Methylenetetrahydrofolate + NADPH  (cytoplasm)

Subsystem: Folate metabolism